One subsystem of filtered-Reactions.tbl (DriesClose/Validation-PaRMMoSaHN), a genome-scale metabolic model of an organism or community that the file does not name: 4 reactions and 3 genes.

- H+ + Pyruvate + TPP → CO2 + 2-Hydroxyethyl-ThPP in the cytosol. pyruvate:thiamin diphosphate acetaldehydetransferase (decarboxylating) (EC 2.2.1.6, 4.1.3.18), encoded by BCPNCO_16165 or BCPNCO_18665 or BCPNCO_19235.
- TPP + Acetaldehyde ⇌ 2-Hydroxyethyl-ThPP in the cytosol. rxn00544 (EC 4.1.1.1), encoded by BCPNCO_19235.
- H+ + Pyruvate → CO2 + Acetaldehyde in the cytosol. pyruvate carboxy-lyase (acetaldehyde-forming) (EC 4.1.1.1), encoded by BCPNCO_19235.
- H+ + 4MOP → CO2 + 3-Methylbutanal in the cytosol. 4-Methyl-2-oxopentanoate decarboxylase (EC 4.1.1.1), encoded by BCPNCO_19235.

Subsystem: acetaldehyde biosynthesis II